817.0 (lanl/friendlyNets): Reactions with no subsystem (part 2 of 2)
Organism: Bacteroides fragilis
232 reactions and 215 genes.

116. 6-methyl-trans-hept-2-enoyl-ACP:NAD+ oxidoreductase (A-specific) (rxn05446_c0), EC 1.3.1.0
   6-methyl-trans-hept-2-enoyl-ACP + NADH + H+ → 6-methyl-heptanoyl-ACP + NAD  (cytosol)
   Genes: WP_005775707.1

117. 11-methyl-3-hydroxy-dodecanoyl-ACP hydro-lyase (rxn05398_c0), EC 4.2.1.0
   11-methyl-3-hydroxy-dodecanoyl-ACP ⇌ 11-methyl-trans-dodec-2-enoyl-ACP + H2O  (cytosol)
   Genes: WP_005785120.1

118. 11-methyl-trans-dodec-2-enoyl-ACP:NAD+ oxidoreductase (A-specific) (rxn05442_c0), EC 1.3.1.0
   NADH + H+ + 11-methyl-trans-dodec-2-enoyl-ACP → 11-methyl-dodecanoyl-ACP + NAD  (cytosol)
   Genes: WP_005775707.1

119. guanylate kinase (GMP:dATP) (rxn09562_c0)
   H+ + dATP + GMP ⇌ GDP + dADP  (cytosol)
   Genes: WP_234079661.1

120. RNA transcription (rxn13784_c0)
   → RNA transcription  (cytosol)
   Genes: (WP_005791521.1 or WP_005804126.1) and WP_234079752.1 and WP_005796814.1 and WP_005779810.1 and WP_005782229.1 and (WP_005791521.1 or WP_005804126.1) and WP_005783919.1 and WP_010991902.1

121. 3-hydroxyacyl-[acyl-carrier-protein] dehydratase (n-C12:1) (rxn07976_c0), EC 4.2.1.61
   (R)-3-hydroxy-cis-dodec-5-enoyl-[acyl-carrier protein] ⇌ trans-3-cis-5-dodecenoyl-[acyl-carrier protein] + H2O  (cytosol)
   Genes: WP_005785120.1

122. murein D,D-carboxypeptidase (murein5p4p) (periplasm) (rxn08893_c0), EC 3.4.16.4
   two linked disacharide pentapeptide and tetrapeptide murein units (uncrosslinked, middle of chain) + H2O ⇌ D-Alanine + two linked disacharide tetrapeptide murein units (uncrosslinked, middle of chain)  (cytosol)
   Genes: WP_005783579.1 or WP_234079729.1

123. UDP-N-acetylmuramoyl-L-alanyl-D-gamma-glutamyl-meso-2,6-diaminopimelate-D-alanine L,D-carboxypeptidase (rxn09359_c0)
   UDP-N-acetylmuramoyl-L-alanyl-D-gamma-glutamyl-meso-2,6-diaminopimelate-D-alanine + H2O ⇌ UDP-N-acetylmuramoyl-L-alanyl-D-gamma-glutamyl-meso-2-6-diaminopimelate + D-Alanine  (cytosol)
   Genes: WP_005791345.1

124. D-alanine-poly(phosphoribitol) ligase (rxn10191_c0), EC 6.1.1.13
   Prenol-45n teichoic acid + 45 ATP + 45 D-Alanine → Prenol-45n teichoic acid-alanine substituted + 45 PPi + 45 AMP + 90 H+  (cytosol)
   Genes: WP_032568191.1 and WP_032565171.1

125. murein D,D-carboxypeptidase (murein5px4p) (periplasm) (rxn08890_c0), EC 3.4.16.4
   two disacharide linked murein units, pentapeptide crosslinked tetrapeptide (A2pm->D-ala) (middle of chain) + H2O ⇌ D-Alanine + two disacharide linked murein units, tetrapeptide corsslinked tetrapeptide (A2pm->D-ala) (middle of chain)  (cytosol)
   Genes: WP_005783579.1 or WP_234079729.1

126. murein D,D-endopeptidase (murein4px4p) (periplasm) (rxn08895_c0)
   two disacharide linked murein units, tetrapeptide corsslinked tetrapeptide (A2pm->D-ala) (middle of chain) + H2O ⇌ two linked disacharide tetrapeptide murein units (uncrosslinked, middle of chain)  (cytosol)
   Genes: WP_005783579.1 or WP_234079729.1

127. 14-methyl-3-hydroxy-hexa-decanoyl-ACP hydro-lyase (rxn05381_c0), EC 4.2.1.0
   14-methyl-3-hydroxy-hexa-decanoyl-ACP ⇌ 14-methyl-trans-hexa-dec-2-enoyl-ACP + H2O  (cytosol)
   Genes: WP_005785120.1

128. 14-methyl-trans-hexa-dec-2-enoyl-ACP:NAD+ oxidoreductase (A-specific) (rxn05438_c0), EC 1.3.1.0
   NADH + H+ + 14-methyl-trans-hexa-dec-2-enoyl-ACP → 14-methyl-hexa-decanoyl-ACP + NAD  (cytosol)
   Genes: WP_005775707.1

129. Acetyl-CoA:maltose O-acetyltransferase (rxn01133_c0), EC 2.3.1.79
   Acetyl-CoA + Maltose → Acetyl-maltose + CoA  (cytosol)
   Genes: WP_032568626.1

130. aminopeptidase (rxn12643_c0), EC 3.4.13.18
   Ala-Leu + H2O → L-Leucine + L-Alanine  (cytosol)
   Genes: WP_234079987.1 or WP_005788078.1 or WP_005791569.1

131. 15-methyl-3-hydroxy-hexa-decanoyl-ACP hydro-lyase (rxn05406_c0), EC 4.2.1.0
   15-methyl-3-hydroxy-hexa-decanoyl-ACP ⇌ H2O + 15-methyl-trans-hexa-dec-2-enoyl-ACP  (cytosol)
   Genes: WP_005785120.1

132. 15-methyl-trans-hexa-dec-2-enoyl-ACP:NAD+ oxidoreductase (A-specific) (rxn05444_c0), EC 1.3.1.0
   15-methyl-trans-hexa-dec-2-enoyl-ACP + NADH + H+ → 15-methyl-hexa-decanoyl-ACP + NAD  (cytosol)
   Genes: WP_005775707.1

133. FACOAL170(anteiso) (rxn05251_c0), EC 6.2.1.3
   fa12 + ATP + CoA → fa12coa + PPi + AMP  (cytosol)
   Genes: WP_005798215.1 or WP_005786798.1 or WP_011203709.1 or WP_005794233.1 or WP_005784128.1

134. Protein biosynthesis (rxn13782_c0)
   → Protein biosynthesis  (cytosol)
   Genes: WP_005791514.1 or WP_005782165.1 or (WP_008661288.1 and WP_005790897.1 and WP_005791925.1 and WP_005790946.1 and WP_005801929.1 and WP_005791518.1 and WP_005791545.1 and WP_005785336.1 and WP_004296332.1 and WP_005791562.1 and WP_005791748.1 and WP_005782152.1 and WP_005791558.1 and WP_005786577.1 and WP_005786570.1 and WP_002558050.1 and WP_005791749.1 and WP_005803557.1 and WP_005791549.1 and WP_002562387.1 and WP_005786574.1 and WP_005782197.1 and WP_005782187.1 and WP_005782434.1 and WP_005782189.1 and WP_005801208.1 and WP_010991893.1 and WP_005797416.1 and WP_004296340.1 and WP_004292199.1 and WP_008769978.1 and WP_005791788.1 and WP_005791542.1 and WP_005791556.1 and WP_011202809.1 and WP_005804135.1 and WP_005778830.1 and WP_005782191.1 and WP_234080217.1 and WP_002560155.1 and WP_005796226.1 and WP_005782201.1 and WP_008770001.1 and WP_005783989.1 and WP_008770213.1 and WP_005788406.1 and WP_005782161.1 and WP_005791561.1 and WP_005799125.1 and WP_005782213.1 and WP_005781453.1 and WP_002558051.1 and WP_005791536.1 and WP_005788108.1 and WP_005791955.1 and WP_005791564.1 and WP_005791577.1 and WP_005791575.1 and WP_005791502.1 and WP_005789565.1 and WP_005787937.1 and WP_005675419.1 and WP_005814966.1 and WP_004296327.1 and WP_004291236.1 and WP_042985019.1 and WP_005782204.1 and WP_005775748.1 and WP_005791554.1) or WP_264439806.1 or WP_005785759.1

135. polyphosphate kinase (rxn09176_c0), EC 2.7.4.1
   ATP + Phosphate ⇌ ADP + PPi  (cytosol)
   Genes: WP_008657449.1 or WP_264440153.1

136. dTDP-6-deoxy-L-mannose:NADP+ 4-oxidoreductase (rxn03269_c0), EC 1.1.1.133
   GDP-L-rhamnose + NADP ⇌ GDP-4-oxo-L-rhamnose + NADPH + H+  (cytosol)
   Genes: WP_032589870.1 or WP_008659077.1 or WP_005803426.1

137. isohexadecanoyl-Diacylglycerol kinase (rxn10258_c0), EC 2.7.1.107
   1,2-Diisohexadecanoyl-sn-glycerol + ATP → ADP + 1,2-diisohexadecanoyl-sn-glycerol 3-phosphate  (cytosol)
   Genes: WP_005794207.1

138. isohexadecanoyl-phosphatidate cytidylyltransferase (rxn10225_c0), EC 2.7.7.41
   1,2-diisohexadecanoyl-sn-glycerol 3-phosphate + CTP → PPi + H+ + CDP-1,2-diisohexadecanoylglycerol  (cytosol)
   Genes: WP_005790388.1 or WP_005796208.1

139. diacylglycerol kinase (n-C18:0) (rxn08299_c0), EC 2.7.1.107
   1,2-Diacyl-sn-glycerol dioctadecanoyl + ATP → ADP + 1,2-dioctadecanoyl-sn-glycerol 3-phosphate  (cytosol)
   Genes: WP_005794207.1

140. CDP-diacylglycerol synthetase (n-C18:0) (rxn08311_c0), EC 2.7.7.41
   1,2-dioctadecanoyl-sn-glycerol 3-phosphate + CTP → CDP-1,2-dioctadecanoylglycerol + PPi + H+  (cytosol)
   Genes: WP_005790388.1 or WP_005796208.1

141. Adenosine 3',5'-bisphosphate 3'-phosphohydrolase (rxn00137_c0), EC 3.1.3.7
   Adenosine 3-5-bisphosphate + H2O → Phosphate + AMP  (cytosol)
   Genes: WP_005816930.1

142. NADH:hydrogen-peroxide oxidoreductase (rxn00066_c0), EC 1.11.1.1
   NADH + H2O2 + H+ → 2 H2O + NAD  (cytosol)
   Genes: WP_005785913.1 or WP_005775969.1

143. fatty-acid--CoA ligase (hexadecenoate), peroxisomal (rxn09450_c0)
   ATP + CoA + hexadecenoate → Hexadecenoyl-CoA + PPi + AMP  (cytosol)
   Genes: WP_005798215.1 or WP_005786798.1 or WP_011203709.1 or WP_005794233.1 or WP_005784128.1

144. 1-Deoxy-D-xylulose kinase (rxn08380_c0), EC 2.7.1.-
   1-Deoxy-D-xylulose + ATP → ADP + H+ + 1-deoxy-D-xylulose5-phosphate  (cytosol)
   Genes: WP_008768809.1

145. 1-octadec-7-enoyl-sn-glycerol 3-phosphate O-acyltransferase (n-C18:1) (rxn08089_c0), EC 2.3.1.51
   Octadecenoyl-ACP + 1-octadec-11-enoyl-sn-glycerol 3-phosphate + H+ → ACP + 1,2-dioctadec-11-enoyl-sn-glycerol 3-phosphate  (cytosol)
   Genes: WP_005789007.1 or WP_005790386.1

146. isoheptadecanoyl-Diacylglycerol kinase (rxn10253_c0), EC 2.7.1.107
   1,2-Diisoheptadecanoyl-sn-glycerol + ATP ⇌ 1,2-diisoheptadecanoyl-sn-glycerol 3-phosphate + ADP  (cytosol)
   Genes: WP_005794207.1

147. isoheptadecanoyl-phosphatidate cytidylyltransferase (rxn10220_c0), EC 2.7.7.41
   CTP + 1,2-diisoheptadecanoyl-sn-glycerol 3-phosphate → PPi + H+ + CDP-1,2-diisoheptadecanoylglycerol  (cytosol)
   Genes: WP_005790388.1 or WP_005796208.1

148. 3-hydroxyacyl-[acyl-carrier-protein] dehydratase (n-C18:0) (rxn07979_c0), EC 4.2.1.61
   R-3-Hydroxyoctadecanoyl-acyl-carrierprotein- ⇌ trans-octadec-2-enoyl-[acyl-carrier protein] + H2O  (cytosol)
   Genes: WP_005785120.1

149. enoyl-[acyl-carrier-protein] reductase (NADH) (n-C18:0) (rxn08396_c0), EC 1.3.1.9
   NADH + H+ + trans-octadec-2-enoyl-[acyl-carrier protein] ⇌ Octadecanoyl-ACP + NAD  (cytosol)
   Genes: WP_005775707.1

150. 10-methyl-3-hydroxy-dodecanoyl-ACP hydro-lyase (rxn05373_c0), EC 4.2.1.0
   10-methyl-3-hydroxy-dodecanoyl-ACP ⇌ 10-methyl-trans-dodec-2-enoyl-ACP + H2O  (cytosol)
   Genes: WP_005785120.1

151. 10-methyl-trans-dodec-2-enoyl-ACP:NAD+ oxidoreductase (A-specific) (rxn05436_c0), EC 1.3.1.0
   NADH + H+ + 10-methyl-trans-dodec-2-enoyl-ACP → 10-methyl-dodecanoyl-ACP + NAD  (cytosol)
   Genes: WP_005775707.1

152. 3-Oxooctodecanoyl-ACP:malonyl-[acyl-carrier-protein] C-acyltransferase (decarboxylating) (rxn05460_c0), EC 2.3.1.0
   hexadecanoyl-acp + Malonyl-acyl-carrierprotein- → CO2 + ACP + 3-Oxooctodecanoyl-ACP  (cytosol)
   Genes: WP_005783836.1

153. 3-Hydroxyoctodecanoyl-ACP:NADP+ oxidoreductase (rxn05461_c0), EC 1.1.1.0
   3-Oxooctodecanoyl-ACP + NADPH + H+ ⇌ 3-Hydroxyoctodecanoyl-ACP + NADP  (cytosol)
   Genes: WP_005792012.1 or WP_005815942.1 or WP_008769707.1

154. trans-Octodec-2-enoyl-ACP hydro-lyase (rxn05462_c0), EC 4.2.1.0
   3-Hydroxyoctodecanoyl-ACP ⇌ trans-Octodec-2-enoyl-ACP + H2O  (cytosol)
   Genes: WP_005785120.1

155. isopentadecanoyl-lipoteichoic acid synthesis (n=24), linked, N-acetylglucosamine substituted (rxn10313_c0), EC 2.7.8.-
   Isopentadecanoyllipoteichoic acid (n=24), linked, unsubstituted + 24 UDP-N-acetylglucosamine ⇌ Isopentadecanoyllipoteichoic acid (n=24), linked, N-acetyl-D-glucosamine + 24 UDP  (cytosol)
   Genes: WP_005790532.1 or WP_032573248.1

156. anteisopentadecanoyl-Diacylglycerol kinase (rxn10257_c0), EC 2.7.1.107
   1,2-Dianteisopentadecanoyl-sn-glycerol + ATP ⇌ ADP + 1,2-dianteisopentadecanoyl-sn-glycerol 3-phosphate  (cytosol)
   Genes: WP_005794207.1

157. anteisopentadecanoyl-phosphatidate cytidylyltransferase (rxn10224_c0), EC 2.7.7.41
   1,2-dianteisopentadecanoyl-sn-glycerol 3-phosphate + CTP → PPi + H+ + CDP-1,2-dianteisopentadecanoylglycerol  (cytosol)
   Genes: WP_005790388.1 or WP_005796208.1

158. FACOAL140(ISO) (rxn05247_c0), EC 6.2.1.3
   fa1 + ATP + CoA → fa1coa + PPi + AMP  (cytosol)
   Genes: WP_005798215.1 or WP_005786798.1 or WP_011203709.1 or WP_005794233.1 or WP_005784128.1

159. 9-methyl-trans-dec-2-enoyl-ACP:NAD+ oxidoreductase (A-specific) (rxn05441_c0), EC 1.3.1.0
   9-methyl-trans-dec-2-enoyl-ACP + NADH + H+ → 9-methyl-decanoyl-ACP + NAD  (cytosol)
   Genes: WP_005775707.1

160. 4-methyl-trans-pent-2-enoyl-ACP:NAD+ oxidoreductase (A-specific) (rxn05445_c0), EC 1.3.1.0
   4-methyl-trans-pent-2-enoyl-ACP + NADH + H+ → 4-methyl-pentanoyl-ACP + NAD  (cytosol)
   Genes: WP_005775707.1

161. 12-methyl-trans-tridec-2-enoyl-ACP:NAD+ oxidoreductase (A-specific) (rxn05449_c0), EC 1.3.1.0
   12-methyl-trans-tridec-2-enoyl-ACP + NADH + H+ → 12-methyl-tridecanoyl-ACP + NAD  (cytosol)
   Genes: WP_005775707.1

162. Glycerone phosphate phosphohydrolase (alkaline optimum) (rxn00743_c0), EC 3.1.3.1, 3.1.3.2
   H2O + Glycerone-phosphate → Glycerone + Phosphate  (cytosol)
   Genes: WP_032562501.1 or WP_005794948.1 or WP_005784328.1

163. FACOAL170(ISO) (rxn05252_c0), EC 6.2.1.3
   fa11 + ATP + CoA → fa11coa + PPi + AMP  (cytosol)
   Genes: WP_005798215.1 or WP_005786798.1 or WP_011203709.1 or WP_005794233.1 or WP_005784128.1

164. 4-methyl-3-hydroxy-hexanoyl-ACP hydro-lyase (rxn05361_c0), EC 4.2.1.0
   4-methyl-3-hydroxy-hexanoyl-ACP ⇌ 4-methyl-trans-hex-2-enoyl-ACP + H2O  (cytosol)
   Genes: WP_005785120.1

165. 4-methyl-trans-hex-2-enoyl-ACP:NAD+ oxidoreductase (A-specific) (rxn05433_c0), EC 1.3.1.0
   NADH + H+ + 4-methyl-trans-hex-2-enoyl-ACP → 4-methyl-hexanoyl-ACP + NAD  (cytosol)
   Genes: WP_005775707.1

166. stearoyl-lipoteichoic acid synthesis (n=24), linked, N-acetylglucosamine substituted (rxn10309_c0), EC 2.7.8.-
   Stearoyllipoteichoic acid (n=24), linked, unsubstituted + 24 UDP-N-acetylglucosamine ⇌ Stearoyllipoteichoic acid (n=24), linked, N-acetyl-D-glucosamine + 24 UDP  (cytosol)
   Genes: WP_005790532.1 or WP_032573248.1

167. FACOAL150(ISO) (rxn05249_c0), EC 6.2.1.3
   fa3 + ATP + CoA → fa3coa + PPi + AMP  (cytosol)
   Genes: WP_005798215.1 or WP_005786798.1 or WP_011203709.1 or WP_005794233.1 or WP_005784128.1

168. Dihydrolipoamide:NAD+ oxidoreductase (rxn01241_c0), EC 1.8.1.4
   Dihydrolipoamide + NAD ⇌ Lipoamide + NADH + H+  (cytosol)
   Genes: WP_234079597.1 or WP_008659213.1 or WP_008657842.1

169. isohexadecanoyl-lipoteichoic acid synthesis (n=24), linked, N-acetylglucosamine substituted (rxn10315_c0), EC 2.7.8.-
   Isohexadecanoyllipoteichoic acid (n=24), linked, unsubstituted + 24 UDP-N-acetylglucosamine ⇌ Isohexadecanoyllipoteichoic acid (n=24), linked, N-acetyl-D-glucosamine + 24 UDP  (cytosol)
   Genes: WP_005790532.1 or WP_032573248.1

170. murein D,D-endopeptidase (murein4px4px4p) (periplasm) (rxn08898_c0)
   three disacharide linked murein units (tetrapeptide crosslinked tetrapeptide (A2pm->D-ala) & tetrapeptide corsslinked tetrapeptide (A2pm->D-ala)) (middle of chain) + H2O ⇌ three disacharide linked murein units (tetrapeptide crosslinked tetrapeptide (A2pm->D-ala), one uncrosslinked tetrapaptide) (middle of chain)  (cytosol)
   Genes: WP_005783579.1 or WP_234079729.1

171. diacylglycerol kinase (n-C12:0) (rxn08294_c0), EC 2.7.1.107
   1,2-Diacyl-sn-glycerol didodecanoyl + ATP → ADP + 1,2-didodecanoyl-sn-glycerol 3-phosphate  (cytosol)
   Genes: WP_005794207.1

172. CDP-diacylglycerol synthetase (n-C12:0) (rxn08306_c0), EC 2.7.7.41
   1,2-didodecanoyl-sn-glycerol 3-phosphate + CTP → CDP-1,2-didodecanoylglycerol + PPi + H+  (cytosol)
   Genes: WP_005790388.1 or WP_005796208.1

173. 8-methyl-trans-non-2-enoyl-ACP:NAD+ oxidoreductase (A-specific) (rxn05447_c0), EC 1.3.1.0
   8-methyl-trans-non-2-enoyl-ACP + NADH + H+ → 8-methyl-nonanoyl-ACP + NAD  (cytosol)
   Genes: WP_005775707.1

174. Undecaprenyl-diphospho-N-acetylmuramoyl-(N-acetylglucosamine)- (rxn03409_c0), EC 6.3.1.2
   ATP + NH3 + Undecaprenyl-diphospho-N-acetylmuramoyl--N-acetylglucosamine-L-ala-D-glu-meso-2-6-diaminopimeloyl-D-ala-D-ala → Undecaprenyl-diphospho-N-acetylmuramoyl-(N-acetylglucosamine)-L-alanyl-D-glutaminyl-meso-2,6-diaminopimeloyl-D-alanyl-D-alanine + ADP + Phosphate + H+  (cytosol)
   Genes: WP_032555722.1

175. 3-hydroxyacyl-[acyl-carrier-protein] dehydratase (n-C14:1) (rxn07977_c0), EC 4.2.1.61
   (R)-3-hydroxy-cis-myristol-7-eoyl-[acyl-carrier protein] ⇌ trans-3-cis-7-myristoleoyl-[acyl-carrier protein] + H2O  (cytosol)
   Genes: WP_005785120.1

176. Acetamide amidohydrolase (rxn00231_c0), EC 3.5.1.4
   Acetamide + H2O → NH3 + Acetate  (cytosol)
   Genes: WP_005788937.1 or WP_234080405.1

177. myristoyl-lipoteichoic acid synthesis (n=24), linked, N-acetylglucosamine substituted (rxn10308_c0), EC 2.7.8.-
   Myristoyllipoteichoic acid (n=24), linked, unsubstituted + 24 UDP-N-acetylglucosamine ⇌ Myristoyllipoteichoic acid (n=24), linked, N-acetyl-D-glucosamine + 24 UDP  (cytosol)
   Genes: WP_005790532.1 or WP_032573248.1

178. protein-dithiol:NADP+ oxidoreductase (rxn06526_c0), EC 1.8.1.8
   Protein dithiol + NADP ⇌ Protein disulfide + NADPH + H+  (cytosol)
   Genes: WP_069108315.1

179. Cystathionine L-homocysteine-lyase (deaminating) (rxn00950_c0), EC 4.4.1.8
   Cystathionine + H2O → NH3 + Pyruvate + Homocysteine  (cytosol)
   Genes: WP_008659993.1 or WP_234079914.1

180. UTP:pyruvate 2-O-phosphotransferase (rxn00460_c0), EC 2.7.1.40
   UTP + Pyruvate → UDP + Phosphoenolpyruvate + H+  (cytosol)
   Genes: WP_005791942.1

181. pyruvate ferredoxin oxidoreductase (rxn05938_c0), EC 1.2.7.1
   Reducedferredoxin + CO2 + Acetyl-CoA + H+ ⇌ Oxidizedferredoxin + CoA + Pyruvate  (cytosol)
   Genes: WP_005789619.1

182. CTP:pyruvate 2-O-phosphotransferase (rxn00411_c0), EC 2.7.1.40
   Pyruvate + CTP → Phosphoenolpyruvate + H+ + CDP  (cytosol)
   Genes: WP_005791942.1

183. 2-Acetolactate pyruvate-lyase (carboxylating) (rxn02185_c0), EC 2.2.1.6
   Pyruvate + 2-Hydroxyethyl-ThPP → TPP + ALCTT  (cytosol)

184. (S)-2-Aceto-2-hydroxybutanoate pyruvate-lyase (carboxylating) (rxn03194_c0), EC 2.2.1.6
   2-Oxobutyrate + 2-Hydroxyethyl-ThPP ⇌ TPP + 2-Aceto-2-hydroxybutanoate  (cytosol)
   Genes: WP_005790699.1 and WP_005790701.1

185. 2-Acetolactate methylmutase (rxn02187_c0), EC 5.4.99.3
   ALCTT → 2-Oxo-3-hydroxyisovalerate  (cytosol)

186. 3-(indol-3-yl)pyruvate:ferredoxin oxidoreductase (decarboxylating,CoA-indole-acetylating) (rxn07193_c0), EC 1.2.7.8
   Indolepyruvate + CoA + Oxidizedferredoxin ⇌ S-2-(Indol-3-yl)acetyl-CoA + CO2 + Reducedferredoxin  (cytosol)
   Genes: WP_005786589.1 or WP_005786586.1

187. 4-amino-2-methyl-5-phosphomethylpyrimidine synthetase (rxn08131_c0)
   H2O + NAD + AIR ⇌ NADH + 2 Formate + 4 H+ + 4-Amino-5-phosphomethyl-2-methylpyrimidine  (cytosol)
   Genes: WP_005815685.1

188. Cobalt-precorrin-2 C(20)-methyltransferase (rxn04046_c0), EC 2.1.1.151
   S-Adenosyl-L-methionine + 2 H+ + Cobalt-precorrin 2 ⇌ S-Adenosyl-homocysteine + Cobalt-precorrin 3  (cytosol)
   Genes: WP_005787514.1

189. isotetradecanoyl-Diacylglycerol kinase (rxn10255_c0), EC 2.7.1.107
   1,2-Diisotetradecanoyl-sn-glycerol + ATP ⇌ ADP + 1,2-diisotetradecanoyl-sn-glycerol 3-phosphate  (cytosol)
   Genes: WP_005794207.1

190. isotetradecanoyl-phosphatidate cytidylyltransferase (rxn10222_c0), EC 2.7.7.41
   1,2-diisotetradecanoyl-sn-glycerol 3-phosphate + CTP → PPi + H+ + CDP-1,2-diisotetradecanoylglycerol  (cytosol)
   Genes: WP_005790388.1 or WP_005796208.1

191. isotetradecanoyl-lipoteichoic acid synthesis (n=24), linked, N-acetylglucosamine substituted (rxn10312_c0), EC 2.7.8.-
   Isotetradecanoyllipoteichoic acid (n=24), linked, unsubstituted + 24 UDP-N-acetylglucosamine ⇌ Isotetradecanoyllipoteichoic acid (n=24), linked, N-acetyl-D-glucosamine + 24 UDP  (cytosol)
   Genes: WP_005790532.1 or WP_032573248.1

192. polyphosphate kinase (rxn00104_c0), EC 2.7.4.1
   ATP + PPi + H+ ⇌ ADP + Triphosphate  (cytosol)
   Genes: WP_008657449.1 or WP_264440153.1

193. adenylate kinase (Inorganic triphosphate) (rxn10052_c0)
   AMP + Triphosphate ⇌ ADP + PPi  (cytosol)
   Genes: WP_005785533.1

194. rxn42230_c0, EC 2.5.1.17
   Reduced-Flavoproteins + 2 Cbi(II) + 2 ATP ⇌ Oxidized-Flavoproteins + 3 H+ + 2 Triphosphate + 2 Adenosyl cobinamide  (cytosol)
   Genes: WP_005791480.1 or WP_005787989.1 or WP_005787989.1

195. fatty-acid--CoA ligase (octadecenoate) (rxn09448_c0)
   octadecenoate + ATP + CoA → Octadecenoyl-CoA + PPi + AMP  (cytosol)
   Genes: WP_005798215.1 or WP_005786798.1 or WP_011203709.1 or WP_005794233.1 or WP_005784128.1

196. Nucleoside triphosphate pyrophosphorylase (dttp) (rxn09014_c0), EC 3.6.1.-
   H2O + TTP → PPi + 2 H+ + dTMP  (cytosol)
   Genes: WP_005785408.1

197. Ferrocytochrome-c:hydrogen-peroxide oxidoreductase (rxn00014_c0), EC 1.11.1.5
   H2O2 + 2 H+ + 2 Cytochrome c2+ ⇌ 2 H2O + 2 Cytochrome c3+  (cytosol)
   Genes: WP_005793956.1

198. diacylglycerol kinase (n-C14:0) (rxn08295_c0), EC 2.7.1.107
   1,2-Diacyl-sn-glycerol ditetradecanoyl + ATP → ADP + 1,2-ditetradecanoyl-sn-glycerol 3-phosphate  (cytosol)
   Genes: WP_005794207.1

199. 4-(phosphonooxy)threonine:NAD oxidoreductase (rxn11663_c0), EC 1.1.1.262
   NAD + 4-(Phosphonooxy)-threonine → NADH + CO2 + 3-Amino-2-oxopropyl phosphate  (cytosol)
   Genes: WP_005785465.1

200. diacylglycerol kinase (n-C16:1) (rxn08298_c0), EC 2.7.1.107
   1,2-Diacyl-sn-glycerol dihexadec-9-enoyl + ATP → ADP + 1,2-dihexadec-9-enoyl-sn-glycerol 3-phosphate  (cytosol)
   Genes: WP_005794207.1

201. CDP-diacylglycerol synthetase (n-C16:1) (rxn08310_c0), EC 2.7.7.41
   1,2-dihexadec-9-enoyl-sn-glycerol 3-phosphate + CTP → PPi + H+ + CDP-1,2-dihexadec-9-enoylglycerol  (cytosol)
   Genes: WP_005790388.1 or WP_005796208.1

202. rxn04132 (rxn04132_c0)
   5-Hydroxyisourate + H2O → CO2 + H+ + (R)-Allantoin  (cytosol)

203. rxn04133 (rxn04133_c0)
   H2O + 5-Hydroxyisourate → Allantoin + CO2 + H+  (cytosol)

204. RXN-13329 (rxn23589_c0)
   NH3 + Glyoxalate → H2O + Iminoglycine  (cytosol)

205. rxn12008 (rxn12008_c0), EC 2.5.1.-
   all-trans-Heptaprenyl diphosphate + Isopentenyldiphosphate → PPi + H+ + Farnesylfarnesylgeraniol  (cytosol)

206. LPS heptose kinase I (LPS core synthesis) (rxn08708_c0)
   heptosyl-heptosyl-kdo2-lipidA + ATP → phospho-heptosyl-heptosyl-kdo2-lipidA + ADP + 4 H+  (cytosol)

207. heptosyltransferase III (LPS core synthesis) (rxn08712_c0)
   ADP-L-glycero-D-manno-heptose + phospho-heptosyl-heptosyl-kdo2-lipidA → ADP + heptosyl-phospho-heptosyl-heptosyl-kdo2-lipidA  (cytosol)

208. LPS heptose kinase II (LPS core synthesis) (rxn08709_c0)
   heptosyl-phospho-heptosyl-heptosyl-kdo2-lipidA + ATP → phospho-heptosyl-phospho-heptosyl-heptosyl-kdo2-lipidA + ADP + H+  (cytosol)

209. 3-deoxy-D-manno-octulosonic acid transferase III (LPS core biosynthesis) (rxn08954_c0)
   CMP-KDO + phospho-heptosyl-phospho-heptosyl-heptosyl-kdo2-lipidA → CMP + H+ + kdo-phospho-heptosyl-phospho-heptosyl-heptosyl-kdo2-lipidA  (cytosol)

210. rhamnosyltransferase I (LPS core biosynthesis) (rxn09225_c0)
   kdo-phospho-heptosyl-phospho-heptosyl-heptosyl-kdo2-lipidA + 4 H+ + dTDP-rhamnose → inner core oligosaccharide lipid A + dTDP  (cytosol)

211. glucosyltransferase I (LPS core synthesis) (rxn08618_c0)
   UDP-glucose + inner core oligosaccharide lipid A → UDP + 4 H+ + glucosyl-inner core oligosaccharide lipid A  (cytosol)

212. galactosyltransferase I (LPS core synthesis) (rxn08583_c0)
   glucosyl-inner core oligosaccharide lipid A + UDP-glucose → galactosyl-glucosyl-inner core oligosaccharide lipid A + UDP  (cytosol)

213. glucosyltransferase II (LPS core synthesis) (rxn08619_c0)
   UDP-glucose + galactosyl-glucosyl-inner core oligosaccharide lipid A → UDP + glucosyl-galactosyl-glucosyl-inner core oligosaccharide lipid A  (cytosol)

214. glucosyltransferase III (LPS core synthesis) (rxn08620_c0)
   glucosyl-galactosyl-glucosyl-inner core oligosaccharide lipid A + UDP-glucose → UDP + glucosyl-glucosyl-galactosyl-glucosyl-inner core oligosaccharide lipid A  (cytosol)

215. heptosyltransferase IV (LPS core synthesis) (rxn08713_c0)
   glucosyl-glucosyl-galactosyl-glucosyl-inner core oligosaccharide lipid A + ADP-L-glycero-D-manno-heptose → ADP + core oligosaccharide lipid A  (cytosol)

216. riboflavin synthase alpha chain (rxn11279_c0)
   5-Amino-6--5-phosphoribitylaminouracil + 4--1-D-Ribitylamino-5-aminouracil → Phosphate + 2 6-7-Dimethyl-8--1-D-ribityllumazine  (cytosol)

217. 3-oxoacyl-[acyl-carrier-protein] reductase (rxn12940_c0)
   NADPH + H+ + 3-oxooctanoyl-acp → 3-hydroxyoctanoyl-acp + NADP  (cytosol)

218. 3-hydroxyacyl-[acyl-carrier-protein] dehydrase (rxn12929_c0)
   3-hydroxyoctanoyl-acp → H2O + (2E)-Octenoyl-[acp]  (cytosol)

219. 3-oxoacyl-[acyl-carrier-protein] reductase (rxn12938_c0)
   NADPH + H+ + Acetoacetyl-ACP → 3-hydroxybutanoyl-acp + NADP  (cytosol)

220. 3-hydroxyacyl-[acyl-carrier-protein] dehydrase (rxn12927_c0)
   3-hydroxybutanoyl-acp → trans-but-2-enoyl-ACP + H2O  (cytosol)

221. Enoyl-[acyl-carrier protein] reductase [NADPH, B-specific], mitochondrial (rxn12921_c0)
   NADPH + H+ + trans-but-2-enoyl-ACP → NADP + Butyryl-ACP  (cytosol)

222. 3-oxoacyl-[acyl-carrier-protein] reductase (rxn12943_c0)
   NADPH + H+ + 3-oxotetradecanoyl-acp → 3-hydroxytetradecanoyl-acp + NADP  (cytosol)

223. 3-hydroxyacyl-[acyl-carrier-protein] dehydrase (rxn12934_c0)
   3-hydroxytetradecanoyl-acp → H2O + (2E)-Tetradecenoyl-[acp]  (cytosol)

224. 3-oxoacyl-[acyl-carrier-protein] reductase (rxn12941_c0)
   NADPH + H+ + 3-oxodecanoyl-acp → NADP + 3-hydroxydecanoyl-acp  (cytosol)

225. 3-hydroxyacyl-[acyl-carrier-protein] dehydrase (rxn12930_c0)
   3-hydroxydecanoyl-acp → H2O + (2E)-Decenoyl-[acp]  (cytosol)

226. GLYCOLALD-DEHYDROG-RXN (rxn30685_c0)
   NAD + Glycolaldehyde → NADH + Glycolate  (cytosol)

227. RXN-7678 (rxn30917_c0)
   Chlorophyll b + NADP → 7(1)-Hydroxychlorophyll a + NADPH + O2  (cytosol)

228. rxn47493_c0
   NH3 + phosphoribulosylformimino-AICAR-phosphate → H2O + H+ + D-erythro-imidazol-glycerol-phosphate + AICAR  (cytosol)

229. biotin-carboxyl-carrier-protein:carbon-dioxide ligase (ADP-forming) (rxn06672_c0), EC 6.3.4.14
   H2CO3 + Holo-[carboxylase] + ATP → Carboxybiotin-carboxyl-carrier protein + ADP + Phosphate + H+  (cytosol)
   Genes: (WP_005790282.1 or WP_005795130.1) and WP_005790279.1

230. Acetyl-CoA:carbon-dioxide ligase (ADP-forming) (rxn06673_c0), EC 6.4.1.2
   Acetyl-CoA + Carboxybiotin-carboxyl-carrier protein → Malonyl-CoA + Holo-[carboxylase]  (cytosol)
   Genes: (WP_005790286.1 or WP_005786448.1) and (WP_005790286.1 or WP_005786448.1)

231. quinone reductase (rxn08976_c0), EC 1.6.5.2, 1.6.5.3
   2-Demethylmenaquinone 8 + NADH + H+ → NAD + 2-Demethylmenaquinol 8  (cytosol)
   Genes: WP_005786418.1

232. fumarate reductase (rxn08528_c0), EC 1.3.99.1
   Fumarate + 2-Demethylmenaquinol 8 → Succinate + 2-Demethylmenaquinone 8  (cytosol)